SRR9206274.asm1 (Gibbons-Lab/2021_microbiome_course_data): Propanoate metabolism
Organism: an organism or community that the file does not name
5 reactions and 5 genes.
The model file names no subsystems; reactions are grouped by the subsystem or pathway that their identifiers have in BiGG, VMH, KEGG or MetaCyc, so a group may be only a fragment of its pathway.

- ATP + CoA + Propionate (n-C3:0) → AMP + Propanoyl-CoA + Diphosphate in the cytosol. Acetyl-CoA synthase (propionate) (EC 6.2.1.17), encoded by k141_40_257 or k141_48_46. MetaNetX MNXR95222.
- CoA + Propionyladenylate ⇌ AMP + Propanoyl-CoA in the cytosol. PACPT_1, encoded by k141_40_257 or k141_48_46.
- ATP + Bicarbonate + Propanoyl-CoA → ADP + H+ + (S)-Methylmalonyl-CoA + Phosphate in the cytosol. Propionyl-CoA carboxylase (EC 6.4.1.3), encoded by k141_133_6 or k141_83_59 or (k141_131_24 and k141_133_6). Rhea 23720, 23721; KEGG R01859; MetaNetX MNXR103100.
- ATP + Propionate (n-C3:0) ⇌ Propionyladenylate + Diphosphate in the cytosol. APAT_1, encoded by k141_40_257 or k141_48_46.
- CoA + (S)-Methylmalonate semialdehyde + NAD+ → CO2 + NADH + Propanoyl-CoA in the cytosol. (S)-Methylmalonate semialdehyde:NAD+ oxidoreductase (CoA-propanoylating) (EC 1.2.1.27), no gene assigned. Rhea 31047, 31048; KEGG R00935; MetaNetX MNXR101666.

Genes: k141_40_257, k141_48_46, k141_133_6, k141_83_59, k141_131_24